AGORA 1.03 Lactobacillus oris F0423: Folate metabolism
Organism: Lactobacillus oris F0423
15 reactions and 11 genes.

- ATP + Dihydropteroate + L-glutamate(1-) => ADP + 7,8-Dihydrofolate + H+ + phosphate in the cytosol. dihydrofolate synthase (EC 6.3.2.12, 6.3.2.17), encoded by 944562.4.peg.287.
- 7,8-Dihydrofolate + NADP+ <=> Folate + NADPH in the cytosol. dihydrofolate reductase, encoded by g.28499.CDS.287.
- 7,8-Dihydrofolate + H+ + NADPH <=> NADP+ + 5,6,7,8-Tetrahydrofolate in the cytosol. Dihydrofolate Reductase (EC 1.5.1.3), encoded by 944562.4.peg.752.
- ATP + 4 L-glutamate(1-) + 5,6,7,8-Tetrahydrofolate => pentaglutamyl folate (THF) + ADP + 3 H2O + H+ + phosphate in the cytosol. Folylpolyglutamate Synthetase, encoded by 944562.4.peg.287.
- ATP + L-glutamate(1-) + 5,6,7,8-Tetrahydrofolate => ADP + H+ + phosphate + Tetrahydrofolyl-[Glu](2) in the cytosol. TetrahydrofolateL-glutamate gamma-ligase (ADP-forming) (EC 6.3.2.17), encoded by g.28499.CDS.109 and g.28499.CDS.109.
- ATP + Formate + 5,6,7,8-Tetrahydrofolate => 10-Formyltetrahydrofolate + ADP + phosphate in the cytosol. Formate-Tetrahydrofolate Ligase, encoded by g.28499.CDS.711.
- 10-Formyltetrahydrofolate + ATP + 4 L-glutamate(1-) => 10-formyltetrahydrofolate-[Glu](5) + ADP + 3 H2O + H+ + phosphate in the cytosol. Folylpolyglutamate Synthetase (10Fthf), encoded by g.28499.CDS.109 and g.28499.CDS.109.
- H2O + 5,10-Methenyltetrahydrofolate <=> 10-Formyltetrahydrofolate + H+ in the cytosol. Methenyltetrahydrofolate Cyclohydrolase (EC 1.5.1.15, 3.5.4.9), encoded by g.28499.CDS.711 or ((g.28499.CDS.1372 or g.28499.CDS.1658) and (g.28499.CDS.1658 or g.28499.CDS.1372)).
- 5-Formiminotetrahydrofolate + L-glutamate(1-) <=> N-Formimidoyl-L-glutamate + H+ + 5,6,7,8-Tetrahydrofolate in the cytosol. Glutamate formiminotransferase (EC 2.1.2.5) @ Glutamate formyltransferase, encoded by g.28499.CDS.1588.
- Glycine + NAD+ + 5,6,7,8-Tetrahydrofolate => CO2 + 5,10-Methylenetetrahydrofolate + NADH + Ammonium in the cytosol. Glycine Cleavage System (EC 1.4.4.2, 1.8.1.4, 2.1.2.10), encoded by g.28499.CDS.724.
- 5-Methyltetrahydrofolate + NADP+ <=> 2 H+ + 5,10-Methylenetetrahydrofolate + NADPH in the cytosol. methylenetetrahydrofolate reductase NADPH2, encoded by g.28499.CDS.1149.
- 5,10-Methylenetetrahydrofolate + NADP+ <=> 5,10-Methenyltetrahydrofolate + NADPH in the cytosol. Methylenetetrahydrofolate Dehydrogenase (NADP) (EC 1.5.1.5), encoded by (g.28499.CDS.1658 or g.28499.CDS.1372) and (g.28499.CDS.1658 or g.28499.CDS.1372).
- 5-formyltetrahydrofolate(2-) + H+ <=> H2O + 5,10-Methenyltetrahydrofolate in the cytosol. aminomethyltransferase, encoded by g.28499.CDS.724.
- 5-Methyltetrahydrofolate + NAD+ <=> 2 H+ + 5,10-Methylenetetrahydrofolate + NADH in the cytosol. 5-Methyltetrahydrofolate:NAD+ Oxidoreductase / Ec:1.5.1.20, encoded by g.28499.CDS.1149.
- 5-formyltetrahydrofolate(2-) + ATP => ADP + 5,10-Methenyltetrahydrofolate + phosphate in the cytosol. 5-Formethyltetrahydrofolate Cyclo-Ligase (EC 6.3.3.2), encoded by g.28499.CDS.1030.

Genes: g.28499.CDS.287, 944562.4.peg.752, 944562.4.peg.287, g.28499.CDS.724, g.28499.CDS.109, g.28499.CDS.1030, g.28499.CDS.711, g.28499.CDS.1588, g.28499.CDS.1149, g.28499.CDS.1372, g.28499.CDS.1658